Streptococcus_criceti_MAG_02_testmultiplegenomes (TheMEMOLab/SalmonMicrobialGenomeAtlas_SMGA): Glycolysis/gluconeogenesis
Organism: Streptococcus criceti
18 reactions and 22 genes.

1. 6-phospho-beta-glucosidase, EC 3.2.1.86
   Water + Salicin 6-phosphate -> 2-(Hydroxymethyl)phenol + D-Glucose 6-phosphate  (cytosol)
   Genes: Streptococcus_criceti_MAG_02__testmultiplegenomes.RAST.CDS.430 or Streptococcus_criceti_MAG_02__testmultiplegenomes.RAST.CDS.2277 or Streptococcus_criceti_MAG_02__testmultiplegenomes.RAST.CDS.2713 or Streptococcus_criceti_MAG_02__testmultiplegenomes.RAST.CDS.1327

2. Glucose-6-Phosphate Isomerase, EC 5.3.1.9
   D-Glucose 6-phosphate <-> D-Fructose 6-phosphate  (cytosol)
   Genes: Streptococcus_criceti_MAG_02__testmultiplegenomes.RAST.CDS.2487

3. beta-D-Glucose 6-phosphate ketol-isomerase, EC 5.3.1.9
   beta-D-glucose 6-phosphate <-> D-Fructose 6-phosphate  (cytosol)
   Genes: Streptococcus_criceti_MAG_02__testmultiplegenomes.RAST.CDS.2487

4. Phosphoglucomutase, EC 5.4.2.2, 5.4.2.5, 5.4.2.8
   D-Glucose 1-phosphate <-> D-Glucose 6-phosphate  (cytosol)
   Genes: Streptococcus_criceti_MAG_02__testmultiplegenomes.RAST.CDS.2930

5. Salicin 6 phosphate glucohydrolase
   Water + Salicin 6-phosphate -> 2-(Hydroxymethyl)phenol + beta-D-glucose 6-phosphate  (cytosol)
   Genes: Streptococcus_criceti_MAG_02__testmultiplegenomes.RAST.CDS.1327 or Streptococcus_criceti_MAG_02__testmultiplegenomes.RAST.CDS.2713 or Streptococcus_criceti_MAG_02__testmultiplegenomes.RAST.CDS.2277 or Streptococcus_criceti_MAG_02__testmultiplegenomes.RAST.CDS.430

6. Arbutin 6-phosphate glucohydrolase, EC 3.2.1.86
   Arbutin 6-phosphate + Water -> D-Glucose 6-phosphate + Hydroquinone  (cytosol)
   Genes: Streptococcus_criceti_MAG_02__testmultiplegenomes.RAST.CDS.2713 or Streptococcus_criceti_MAG_02__testmultiplegenomes.RAST.CDS.1327 or Streptococcus_criceti_MAG_02__testmultiplegenomes.RAST.CDS.430 or Streptococcus_criceti_MAG_02__testmultiplegenomes.RAST.CDS.2277

7. Arbutin 6-phosphate glucohydrolase
   Arbutin 6-phosphate + Water -> beta-D-glucose 6-phosphate + Hydroquinone  (cytosol)
   Genes: Streptococcus_criceti_MAG_02__testmultiplegenomes.RAST.CDS.2713 or Streptococcus_criceti_MAG_02__testmultiplegenomes.RAST.CDS.1327 or Streptococcus_criceti_MAG_02__testmultiplegenomes.RAST.CDS.430 or Streptococcus_criceti_MAG_02__testmultiplegenomes.RAST.CDS.2277

8. alcohol dehydrogenase (ethanol), EC 1.1.1.1, 1.1.1.71
   Ethanol + Nicotinamide adenine dinucleotide <-> Acetaldehyde + proton + Nicotinamide adenine dinucleotide - reduced  (cytosol)
   Genes: Streptococcus_criceti_MAG_02__testmultiplegenomes.RAST.CDS.406 or Streptococcus_criceti_MAG_02__testmultiplegenomes.RAST.CDS.3056 or Streptococcus_criceti_MAG_02__testmultiplegenomes.RAST.CDS.3306

9. 6-phospho-beta-glucosidase
   6-Phospho-beta-D-glucosyl-(1,4)-D-glucose + Water -> D-Glucose 6-phosphate + D-glucose  (cytosol)
   Genes: Streptococcus_criceti_MAG_02__testmultiplegenomes.RAST.CDS.1327 or Streptococcus_criceti_MAG_02__testmultiplegenomes.RAST.CDS.2713 or Streptococcus_criceti_MAG_02__testmultiplegenomes.RAST.CDS.2277 or Streptococcus_criceti_MAG_02__testmultiplegenomes.RAST.CDS.430

10. fructose-1-phosphate kinase, EC 2.7.1.56
   ATP + D-Fructose 1-phosphate -> ADP + D-Fructose 1,6-bisphosphate + proton  (cytosol)
   Genes: Streptococcus_criceti_MAG_02__testmultiplegenomes.RAST.CDS.588 and Streptococcus_criceti_MAG_02__testmultiplegenomes.RAST.CDS.1374

11. glucose-1-phosphate adenylyltransferase, EC 2.7.7.27
   ATP + D-Glucose 1-phosphate + proton -> ADP alpha-D-glucoside(2-) + Diphosphate  (cytosol)
   Genes: Streptococcus_criceti_MAG_02__testmultiplegenomes.RAST.CDS.2465 and (Streptococcus_criceti_MAG_02__testmultiplegenomes.RAST.CDS.3565 or Streptococcus_criceti_MAG_02__testmultiplegenomes.RAST.CDS.2464)

12. L-Lactate Dehydrogenase, EC 1.1.1.27
   L-lactate + Nicotinamide adenine dinucleotide <-> proton + Nicotinamide adenine dinucleotide - reduced + Pyruvate  (cytosol)
   Genes: Streptococcus_criceti_MAG_02__testmultiplegenomes.RAST.CDS.2271 or Streptococcus_criceti_MAG_02__testmultiplegenomes.RAST.CDS.2255

13. pyruvate dehydrogenase (dihydrolipoamide dehydrogenase)
   dihydrolipoamide + Nicotinamide adenine dinucleotide -> proton + lipoamide + Nicotinamide adenine dinucleotide - reduced  (cytosol)
   Genes: Streptococcus_criceti_MAG_02__testmultiplegenomes.RAST.CDS.2691

14. Phosphofructokinase, EC 2.7.1.11, 2.7.1.144, 2.7.1.56
   ATP + D-Tagatose 6-phosphate -> ADP + proton + D-Tagatose 1,6-biphosphate  (cytosol)
   Genes: Streptococcus_criceti_MAG_02__testmultiplegenomes.RAST.CDS.588

15. Triose-Phosphate Isomerase, EC 5.3.1.1
   Dihydroxyacetone phosphate <-> Glyceraldehyde 3-phosphate  (cytosol)
   Genes: Streptococcus_criceti_MAG_02__testmultiplegenomes.RAST.CDS.2430 or Streptococcus_criceti_MAG_02__testmultiplegenomes.RAST.CDS.1324

16. glyceraldehyde-3-phosphate dehydrogenase (NADP+) irreversible
   Glyceraldehyde 3-phosphate + Water + Nicotinamide adenine dinucleotide phosphate -> 3-Phospho-D-glycerate + 2 proton + Nicotinamide adenine dinucleotide phosphate - reduced  (cytosol)
   Genes: Streptococcus_criceti_MAG_02__testmultiplegenomes.RAST.CDS.2990

17. Phosphoglycerate Kinase, EC 2.7.2.3
   3-Phospho-D-glycerate + ATP <-> 3-Phospho-D-glyceroyl phosphate + ADP  (cytosol)
   Genes: Streptococcus_criceti_MAG_02__testmultiplegenomes.RAST.CDS.3541

18. Acylphosphatase, EC 3.6.1.7
   3-Phospho-D-glyceroyl phosphate + Water -> 3-Phospho-D-glycerate + proton + hydrogenphosphate  (cytosol)
   Genes: Streptococcus_criceti_MAG_02__testmultiplegenomes.RAST.CDS.786